One subsystem of nies144 (asaldivar93/haematococcus_lacustris), a genome-scale metabolic model of an organism or community that the file does not name: 5 reactions and 1 gene.

1. Pyridoxine-5'-phosphate phosphohydrolase, EC 3.1.3.74
   H2O + Pyridoxine phosphate → Phosphate + Pyridoxine  (cytoplasm)

2. Pyridoxamine-5'-phosphate phosphohydrolase
   H2O + Pyridoxamine phosphate → Phosphate + Pyridoxamine  (cytoplasm)

3. Pyridoxal 5-phosphate synthase, EC 4.3.3.6
   D-glyceraldehyde 3-phosphate + L-Glutamine + D-Ribulose 5-phosphate → L-Glutamate + H+ + 3 H2O + Phosphate + Pyridoxal phosphate  (cytoplasm)
   Genes: GFH11005.1

4. Pyridoxal-5'-phosphate phosphohydrolase, EC 3.1.3.74
   H2O + Pyridoxal phosphate → Phosphate + Pyridoxal  (cytoplasm)

5. Pyridoxal:oxygen 4-oxidoreductase, EC 1.2.3.8
   H2O + O2 + Pyridoxal → 4-Pyridoxate + H+ + Hydrogen peroxide  (cytoplasm)

Subsystem: G_Vitamin B6 metabolism